KBase model GCF_000193395.1: Reactions with no subsystem (part 2 of 2)
Organism: Prevotella denticola F0289
191 reactions and 145 genes.

reaction | equation | compartment | EC | gene rule | PMID
rxn05372_c0: 10-methyl-3-oxo-dodecanoyl-ACP:NADP+ oxidoreductase | NADPH + H+ + 10-methyl-3-oxo-dodecanoyl-ACP ⇌ NADP + 10-methyl-3-hydroxy-dodecanoyl-ACP | cytosol | 1.1.1.0 | HMPREF9137_RS09570 and HMPREF9137_RS00815 | -
rxn05373_c0: 10-methyl-3-hydroxy-dodecanoyl-ACP hydro-lyase | 10-methyl-3-hydroxy-dodecanoyl-ACP → H2O + 10-methyl-trans-dodec-2-enoyl-ACP | cytosol | 4.2.1.0 | - | -
rxn05436_c0: 10-methyl-trans-dodec-2-enoyl-ACP:NAD+ oxidoreductase (A-specific) | NADH + H+ + 10-methyl-trans-dodec-2-enoyl-ACP → NAD + 10-methyl-dodecanoyl-ACP | cytosol | 1.3.1.0 | HMPREF9137_RS01700 | -
rxn05375_c0: 10-methyl-dodecanoyl-ACP:malonyl-[acyl-carrier-protein] C-acyltransferase (decarboxylating) | Malonyl-acyl-carrierprotein- + 10-methyl-dodecanoyl-ACP → CO2 + ACP + 12-methyl-3-oxo-tetra-decanoyl-ACP | cytosol | 2.3.1.0 | HMPREF9137_RS09625 and HMPREF9137_RS01300 and HMPREF9137_RS02330 and HMPREF9137_RS09615 | -
rxn05376_c0: 12-methyl-3-oxo-tetra-decanoyl-ACP:NADP+ oxidoreductase | NADPH + H+ + 12-methyl-3-oxo-tetra-decanoyl-ACP ⇌ NADP + 12-methyl-3-hydroxy-tetra-decanoyl-ACP | cytosol | 1.1.1.0 | HMPREF9137_RS09570 and HMPREF9137_RS00815 | -
rxn05377_c0: 12-methyl-3-hydroxy-tetra-decanoyl-ACP hydro-lyase | 12-methyl-3-hydroxy-tetra-decanoyl-ACP → H2O + 12-methyl-trans-tetra-dec-2-enoyl-ACP | cytosol | 4.2.1.0 | - | -
rxn05437_c0: 12-methyl-trans-tetra-dec-2-enoyl-ACP:NAD+ oxidoreductase (A-specific) | NADH + H+ + 12-methyl-trans-tetra-dec-2-enoyl-ACP → NAD + 12-methyl-tetra-decanoyl-ACP | cytosol | 1.3.1.0 | HMPREF9137_RS01700 | -
rxn05379_c0: 12-methyl-tetra-decanoyl-ACP:malonyl-[acyl-carrier-protein] C-acyltransferase (decarboxylating) | Malonyl-acyl-carrierprotein- + 12-methyl-tetra-decanoyl-ACP → CO2 + ACP + 14-methyl-3-oxo-hexa-decanoyl-ACP | cytosol | 2.3.1.0 | HMPREF9137_RS02330 and HMPREF9137_RS01300 and HMPREF9137_RS09625 and HMPREF9137_RS09615 | -
rxn05380_c0: 14-methyl-3-oxo-hexa-decanoyl-ACP:NADP+ oxidoreductase | NADPH + H+ + 14-methyl-3-oxo-hexa-decanoyl-ACP ⇌ NADP + 14-methyl-3-hydroxy-hexa-decanoyl-ACP | cytosol | 1.1.1.0 | HMPREF9137_RS09570 and HMPREF9137_RS00815 | -
rxn05381_c0: 14-methyl-3-hydroxy-hexa-decanoyl-ACP hydro-lyase | 14-methyl-3-hydroxy-hexa-decanoyl-ACP → H2O + 14-methyl-trans-hexa-dec-2-enoyl-ACP | cytosol | 4.2.1.0 | - | -
rxn05438_c0: 14-methyl-trans-hexa-dec-2-enoyl-ACP:NAD+ oxidoreductase (A-specific) | NADH + H+ + 14-methyl-trans-hexa-dec-2-enoyl-ACP → NAD + 14-methyl-hexa-decanoyl-ACP | cytosol | 1.3.1.0 | HMPREF9137_RS01700 | -
rxn10311_c0: anteisoheptadecanoyl-lipoteichoic acid synthesis (n=24), linked, N-acetylglucosamine substituted | 24 UDP-N-acetylglucosamine + Anteisoheptadecanoyllipoteichoic acid (n=24), linked, unsubstituted ⇌ 24 UDP + Anteisoheptadecanoyllipoteichoic acid (n=24), linked, N-acetyl-D-glucosamine | cytosol | 2.7.8.- | HMPREF9137_RS00170 and HMPREF9137_RS06495 | -
rxn13783_c0: DNA replication | → DNA replication | cytosol | - | HMPREF9137_RS10595 and HMPREF9137_RS08245 and HMPREF9137_RS06615 and HMPREF9137_RS07200 and HMPREF9137_RS00305 and HMPREF9137_RS08490 and HMPREF9137_RS02865 and HMPREF9137_RS07280 and HMPREF9137_RS11560 and HMPREF9137_RS10365 and HMPREF9137_RS05920 and HMPREF9137_RS05315 and HMPREF9137_RS04035 and HMPREF9137_RS02935 and HMPREF9137_RS03635 and HMPREF9137_RS11585 and HMPREF9137_RS09900 and HMPREF9137_RS00005 | -
rxn12637_c0: aminopeptidase | H2O + gly-asp-L ⇌ Glycine + L-Aspartate | cytosol | 3.4.13.18 | (HMPREF9137_RS10830 and HMPREF9137_RS04380) or (HMPREF9137_RS07875 and HMPREF9137_RS00355) | -
rxn12846_c0: Gly-Phe aminopeptidase | H2O + Gly-Phe ⇌ Glycine + L-Phenylalanine | cytosol | 3.4.11.2 | (HMPREF9137_RS10830 and HMPREF9137_RS04380) or (HMPREF9137_RS07875 and HMPREF9137_RS00355) | -
rxn12641_c0: aminopeptidase | H2O + L-alanylglycine ⇌ Glycine + L-Alanine | cytosol | 3.4.13.18 | (HMPREF9137_RS10830 and HMPREF9137_RS04380) or (HMPREF9137_RS07875 and HMPREF9137_RS00355) | -
rxn12847_c0: Gly-Try aminopeptidase | H2O + Gly-Tyr ⇌ Glycine + L-Tyrosine | cytosol | 3.4.11.2 | (HMPREF9137_RS10830 and HMPREF9137_RS04380) or (HMPREF9137_RS07875 and HMPREF9137_RS00355) | -
rxn12646_c0: aminopeptidase | H2O + Gly-Gln ⇌ Glycine + L-Glutamine | cytosol | 3.4.13.18 | (HMPREF9137_RS10830 and HMPREF9137_RS04380) or (HMPREF9137_RS07875 and HMPREF9137_RS00355) | -
rxn12844_c0: Gly-Cys aminopeptidase | H2O + Gly-Cys ⇌ Glycine + L-Cysteine | cytosol | 3.4.11.2 | (HMPREF9137_RS10830 and HMPREF9137_RS04380) or (HMPREF9137_RS07875 and HMPREF9137_RS00355) | -
rxn12634_c0: methionyl aminopeptidase | H2O + gly-glu-L ⇌ L-Glutamate + Glycine | cytosol | - | (HMPREF9137_RS10830 and HMPREF9137_RS04380) or (HMPREF9137_RS07875 and HMPREF9137_RS00355) | -
rxn01210_c0: 10-Formyltetrahydrofolate:L-glutamate ligase (ADP-forming) | ATP + L-Glutamate + 10-Formyltetrahydrofolate → ADP + Phosphate + H+ + 10-Formyl-THF-L-glutamate | cytosol | 6.3.2.12, 6.3.2.17 | HMPREF9137_RS08710 | -
rxn12640_c0: methionyl aminopeptidase | H2O + ala-L-glu-L ⇌ L-Glutamate + L-Alanine | cytosol | - | (HMPREF9137_RS10830 and HMPREF9137_RS04380) or (HMPREF9137_RS07875 and HMPREF9137_RS00355) | -
rxn02339_c0: 4-Hydroxy-L-glutamate:2-oxoglutarate aminotransferase | 2-Oxoglutarate + 4-Hydroxy-L-glutamate ⇌ L-Glutamate + 4-Hydroxy-2-oxoglutarate | cytosol | 2.6.1.23 | HMPREF9137_RS00155 and HMPREF9137_RS06865 and HMPREF9137_RS09185 and HMPREF9137_RS10780 | -
rxn12644_c0: methionyl aminopeptidase | H2O + ala-L-Thr-L ⇌ L-Alanine + L-Threonine | cytosol | - | (HMPREF9137_RS10830 and HMPREF9137_RS04380) or (HMPREF9137_RS07875 and HMPREF9137_RS00355) | -
rxn12639_c0: aminopeptidase | H2O + Ala-Gln ⇌ L-Alanine + L-Glutamine | cytosol | 3.4.13.18 | (HMPREF9137_RS10830 and HMPREF9137_RS04380) or (HMPREF9137_RS07875 and HMPREF9137_RS00355) | -
rxn12633_c0: aminopeptidase | H2O + ala-L-asp-L ⇌ L-Alanine + L-Aspartate | cytosol | 3.4.13.18 | (HMPREF9137_RS10830 and HMPREF9137_RS04380) or (HMPREF9137_RS07875 and HMPREF9137_RS00355) | -
rxn12642_c0: aminopeptidase | H2O + Ala-His ⇌ L-Alanine + L-Histidine | cytosol | 3.4.13.18 | (HMPREF9137_RS10830 and HMPREF9137_RS04380) or (HMPREF9137_RS07875 and HMPREF9137_RS00355) | -
rxn12636_c0: methionyl aminopeptidase | H2O + H+ + met-L-ala-L ⇌ L-Alanine + L-Methionine | cytosol | - | (HMPREF9137_RS10830 and HMPREF9137_RS04380) or (HMPREF9137_RS07875 and HMPREF9137_RS00355) | -
rxn12635_c0: aminopeptidase | H2O + Gly-Met ⇌ Glycine + L-Methionine | cytosol | 3.4.13.18 | (HMPREF9137_RS10830 and HMPREF9137_RS04380) or (HMPREF9137_RS07875 and HMPREF9137_RS00355) | -
rxn12845_c0: Gly-Leu aminopeptidase | H2O + Gly-Leu ⇌ Glycine + L-Leucine | cytosol | 3.4.11.2 | (HMPREF9137_RS10830 and HMPREF9137_RS04380) or (HMPREF9137_RS07875 and HMPREF9137_RS00355) | -
rxn12645_c0: methionyl aminopeptidase | H2O + gly-asn-L ⇌ Glycine + L-Asparagine | cytosol | - | (HMPREF9137_RS10830 and HMPREF9137_RS04380) or (HMPREF9137_RS07875 and HMPREF9137_RS00355) | -
rxn10060_c0: NAD kinase (dTTP) | NAD + TTP ⇌ NADP + H+ + dTDP | cytosol | 2.7.1.23 | HMPREF9137_RS03335 | -
rxn10307_c0: palmitoyl-lipoteichoic acid synthesis (n=24), linked, N-acetylglucosamine substituted | 24 UDP-N-acetylglucosamine + Palmitoyllipoteichoic acid (n=24), linked, unsubstituted ⇌ 24 UDP + Palmitoyllipoteichoic acid (n=24), linked, N-acetyl-D-glucosamine | cytosol | 2.7.8.- | HMPREF9137_RS00170 and HMPREF9137_RS06495 | -
rxn12638_c0: methionyl aminopeptidase | H2O + gly-pro-L → Glycine + L-Proline | cytosol | - | (HMPREF9137_RS10830 and HMPREF9137_RS04380) or (HMPREF9137_RS07875 and HMPREF9137_RS00355) | -
rxn05248_c0: FACOAL150(anteiso) | ATP + CoA + fa4 → PPi + AMP + fa4coa | cytosol | 6.2.1.3 | HMPREF9137_RS09690 and HMPREF9137_RS01650 and HMPREF9137_RS06095 and HMPREF9137_RS06090 | -
rxn05938_c0: pyruvate ferredoxin oxidoreductase | CO2 + Acetyl-CoA + H+ + Reducedferredoxin ⇌ CoA + Pyruvate + Oxidizedferredoxin | cytosol | 1.2.7.1 | HMPREF9137_RS07115 | -
rxn10314_c0: anteisopentadecanoyl-lipoteichoic acid synthesis (n=24), linked, N-acetylglucosamine substituted | 24 UDP-N-acetylglucosamine + Anteisopentadecanoyllipoteichoic acid (n=24), linked, unsubstituted ⇌ 24 UDP + Anteisopentadecanoyllipoteichoic acid (n=24), linked, N-acetyl-D-glucosamine | cytosol | 2.7.8.- | HMPREF9137_RS00170 and HMPREF9137_RS06495 | -
rxn05229_c0: NCAIR synthetase and NCAIR mutase | ATP + H2CO3 + AIR → ADP + Phosphate + H+ + 5'-Phosphoribosyl-4-carboxy-5-aminoimidazole | cytosol | - | HMPREF9137_RS02410 | -
rxn05450_c0: 14-methyl-trans-pentadec-2-enoyl-ACP:NAD+ oxidoreductase (A-specific) | NADH + H+ + 14-methyl-trans-pentadec-2-enoyl-ACP → NAD + 14-methyl-pentadecanoyl-ACP | cytosol | 1.3.1.0 | HMPREF9137_RS01700 | -
rxn05448_c0: 10-methyl-trans-undec-2-enoyl-ACP:NAD+ oxidoreductase (A-specific) | NADH + H+ + 10-methyl-trans-undec-2-enoyl-ACP → NAD + 10-methyl-undecanoyl-ACP | cytosol | 1.3.1.0 | HMPREF9137_RS01700 | -
rxn05425_c0: 10-methyl-undecanoyl-ACP:malonyl-[acyl-carrier-protein] C-acyltransferase (decarboxylating) | Malonyl-acyl-carrierprotein- + 10-methyl-undecanoyl-ACP → CO2 + ACP + 12-methyl-3-oxo-tridecanoyl-ACP | cytosol | 2.3.1.0 | HMPREF9137_RS02330 and HMPREF9137_RS01300 and HMPREF9137_RS09625 and HMPREF9137_RS09615 | -
rxn05426_c0: 12-methyl-3-oxo-tridecanoyl-ACP:NADP+ oxidoreductase | NADPH + H+ + 12-methyl-3-oxo-tridecanoyl-ACP ⇌ NADP + 12-methyl-3-hydroxy-tridecanoyl-ACP | cytosol | 1.1.1.0 | HMPREF9137_RS09570 and HMPREF9137_RS00815 | -
rxn05446_c0: 6-methyl-trans-hept-2-enoyl-ACP:NAD+ oxidoreductase (A-specific) | NADH + H+ + 6-methyl-trans-hept-2-enoyl-ACP → NAD + 6-methyl-heptanoyl-ACP | cytosol | 1.3.1.0 | HMPREF9137_RS01700 | -
rxn05417_c0: 6-methyl-heptanoyl-ACP:malonyl-[acyl-carrier-protein] C-acyltransferase (decarboxylating) | Malonyl-acyl-carrierprotein- + 6-methyl-heptanoyl-ACP → CO2 + ACP + 8-methyl-3-oxo-nonanoyl-ACP | cytosol | 2.3.1.0 | HMPREF9137_RS09625 and HMPREF9137_RS01300 and HMPREF9137_RS02330 and HMPREF9137_RS09615 | -
rxn05418_c0: 8-methyl-3-oxo-nonanoyl-ACP:NADP+ oxidoreductase | NADPH + H+ + 8-methyl-3-oxo-nonanoyl-ACP ⇌ NADP + 8-methyl-3-hydroxy-nonanoyl-ACP | cytosol | 1.1.1.0 | HMPREF9137_RS09570 and HMPREF9137_RS00815 | -
rxn09562_c0: guanylate kinase (GMP:dATP) | H+ + dATP + GMP ⇌ GDP + dADP | cytosol | - | HMPREF9137_RS03865 | -
rxn13784_c0: RNA transcription | → RNA transcription | cytosol | - | HMPREF9137_RS04410 and HMPREF9137_RS02030 and HMPREF9137_RS05300 and HMPREF9137_RS03490 and HMPREF9137_RS04195 and HMPREF9137_RS05185 and HMPREF9137_RS04945 and HMPREF9137_RS02335 and HMPREF9137_RS11605 and HMPREF9137_RS04775 and HMPREF9137_RS04190 | -
rxn12643_c0: aminopeptidase | H2O + Ala-Leu → L-Alanine + L-Leucine | cytosol | 3.4.13.18 | (HMPREF9137_RS10830 and HMPREF9137_RS04380) or (HMPREF9137_RS07875 and HMPREF9137_RS00355) | -
rxn05251_c0: FACOAL170(anteiso) | ATP + CoA + fa12 → PPi + AMP + fa12coa | cytosol | 6.2.1.3 | HMPREF9137_RS09690 and HMPREF9137_RS01650 and HMPREF9137_RS06095 and HMPREF9137_RS06090 | -
rxn13782_c0: Protein biosynthesis | → Protein biosynthesis | cytosol | - | HMPREF9137_RS04330 and HMPREF9137_RS04185 and HMPREF9137_RS06960 and HMPREF9137_RS04325 and HMPREF9137_RS08215 and HMPREF9137_RS05460 and HMPREF9137_RS04175 and HMPREF9137_RS10850 and HMPREF9137_RS02710 and HMPREF9137_RS11260 and HMPREF9137_RS04270 and HMPREF9137_RS04260 and HMPREF9137_RS05455 and HMPREF9137_RS07920 and HMPREF9137_RS02355 and HMPREF9137_RS04290 and HMPREF9137_RS03270 and HMPREF9137_RS04300 and HMPREF9137_RS04120 and HMPREF9137_RS04355 and HMPREF9137_RS07000 and HMPREF9137_RS08550 and HMPREF9137_RS04350 and HMPREF9137_RS04305 and HMPREF9137_RS04280 and HMPREF9137_RS04370 and HMPREF9137_RS08925 and HMPREF9137_RS10745 and HMPREF9137_RS01620 and HMPREF9137_RS04405 and HMPREF9137_RS06995 and HMPREF9137_RS04315 and HMPREF9137_RS04295 and HMPREF9137_RS00890 and HMPREF9137_RS11115 and HMPREF9137_RS04415 and HMPREF9137_RS04065 and HMPREF9137_RS03640 and HMPREF9137_RS05040 and HMPREF9137_RS04180 and HMPREF9137_RS04285 and HMPREF9137_RS08915 and HMPREF9137_RS01610 and HMPREF9137_RS04340 and HMPREF9137_RS04390 and HMPREF9137_RS04255 and HMPREF9137_RS04360 and HMPREF9137_RS10845 and HMPREF9137_RS04275 and HMPREF9137_RS04395 and HMPREF9137_RS04310 and HMPREF9137_RS11480 and HMPREF9137_RS03260 and HMPREF9137_RS11210 and HMPREF9137_RS00540 and HMPREF9137_RS04050 and HMPREF9137_RS04365 and HMPREF9137_RS05465 and HMPREF9137_RS04400 and HMPREF9137_RS02040 and HMPREF9137_RS03265 and HMPREF9137_RS01145 and HMPREF9137_RS04335 and HMPREF9137_RS08920 and HMPREF9137_RS11415 and HMPREF9137_RS04320 and HMPREF9137_RS06145 and HMPREF9137_RS00205 and HMPREF9137_RS04345 | -
rxn00547_c0: ATP:D-fructose 6-phosphotransferase | ATP + D-Fructose ⇌ ADP + H+ + D-fructose-6-phosphate | cytosol | 2.7.1.1, 2.7.1.4 | HMPREF9137_RS03170 and HMPREF9137_RS03150 | -
rxn00559_c0: D-mannose-6-phosphate aldose-ketose-isomerase | D-mannose-6-phosphate ⇌ D-fructose-6-phosphate | cytosol | 5.3.1.8 | HMPREF9137_RS10395 | -
rxn00558_c0: D-glucose-6-phosphate aldose-ketose-isomerase | D-glucose-6-phosphate ⇌ D-fructose-6-phosphate | cytosol | 5.3.1.9 | HMPREF9137_RS07910 | -
rxn05460_c0: 3-Oxooctodecanoyl-ACP:malonyl-[acyl-carrier-protein] C-acyltransferase (decarboxylating) | hexadecanoyl-acp + Malonyl-acyl-carrierprotein- → CO2 + ACP + 3-Oxooctodecanoyl-ACP | cytosol | 2.3.1.0 | HMPREF9137_RS02330 and HMPREF9137_RS01300 and HMPREF9137_RS09625 and HMPREF9137_RS09615 | -
rxn05461_c0: 3-Hydroxyoctodecanoyl-ACP:NADP+ oxidoreductase | NADPH + H+ + 3-Oxooctodecanoyl-ACP ⇌ NADP + 3-Hydroxyoctodecanoyl-ACP | cytosol | 1.1.1.0 | HMPREF9137_RS09570 and HMPREF9137_RS00815 | -
rxn10313_c0: isopentadecanoyl-lipoteichoic acid synthesis (n=24), linked, N-acetylglucosamine substituted | 24 UDP-N-acetylglucosamine + Isopentadecanoyllipoteichoic acid (n=24), linked, unsubstituted ⇌ 24 UDP + Isopentadecanoyllipoteichoic acid (n=24), linked, N-acetyl-D-glucosamine | cytosol | 2.7.8.- | HMPREF9137_RS00170 and HMPREF9137_RS06495 | -
rxn04132_c0: rxn04132 | H2O + 5-Hydroxyisourate → CO2 + H+ + (R)-Allantoin | cytosol | - | - | -
rxn10310_c0: isoheptadecanoyl-lipoteichoic acid synthesis (n=24), linked, N-acetylglucosamine substituted | 24 UDP-N-acetylglucosamine + Isoheptadecanoyllipoteichoic acid (n=24), linked, unsubstituted ⇌ 24 UDP + Isoheptadecanoyllipoteichoic acid (n=24), linked, N-acetyl-D-glucosamine | cytosol | 2.7.8.- | HMPREF9137_RS00170 and HMPREF9137_RS06495 | -
rxn05247_c0: FACOAL140(ISO) | ATP + CoA + fa1 → PPi + AMP + fa1coa | cytosol | 6.2.1.3 | HMPREF9137_RS09690 and HMPREF9137_RS01650 and HMPREF9137_RS06095 and HMPREF9137_RS06090 | -
rxn09978_c0: beta-glucosidase (methyl-alpha-D-glucoside) | H2O + alpha-Methyl-D-glucoside ⇌ D-Glucose + Methanol | cytosol | 3.2.1.21 | HMPREF9137_RS09280 | -
rxn09979_c0: beta-glucosidase | H2O + beta-Methylglucoside ⇌ D-Glucose + Methanol | cytosol | 3.2.1.21 | HMPREF9137_RS09280 | -
rxn05445_c0: 4-methyl-trans-pent-2-enoyl-ACP:NAD+ oxidoreductase (A-specific) | NADH + H+ + 4-methyl-trans-pent-2-enoyl-ACP → NAD + 4-methyl-pentanoyl-ACP | cytosol | 1.3.1.0 | HMPREF9137_RS01700 | -
rxn05413_c0: 4-methyl-pentanoyl-ACP:malonyl-[acyl-carrier-protein] C-acyltransferase (decarboxylating) | Malonyl-acyl-carrierprotein- + 4-methyl-pentanoyl-ACP → CO2 + ACP + 6-methyl-3-oxo-heptanoyl-ACP | cytosol | 2.3.1.0 | HMPREF9137_RS01300 and HMPREF9137_RS09625 and HMPREF9137_RS02330 and HMPREF9137_RS09615 | -
rxn05414_c0: 6-methyl-3-oxo-heptanoyl-ACP:NADP+ oxidoreductase | NADPH + H+ + 6-methyl-3-oxo-heptanoyl-ACP ⇌ NADP + 6-methyl-3-hydroxy-heptanoyl-ACP | cytosol | 1.1.1.0 | HMPREF9137_RS09570 and HMPREF9137_RS00815 | -
rxn05449_c0: 12-methyl-trans-tridec-2-enoyl-ACP:NAD+ oxidoreductase (A-specific) | NADH + H+ + 12-methyl-trans-tridec-2-enoyl-ACP → NAD + 12-methyl-tridecanoyl-ACP | cytosol | 1.3.1.0 | HMPREF9137_RS01700 | -
rxn05429_c0: 12-methyl-tridecanoyl-ACP:malonyl-[acyl-carrier-protein] C-acyltransferase (decarboxylating) | Malonyl-acyl-carrierprotein- + 12-methyl-tridecanoyl-ACP → CO2 + ACP + 14-methyl-3-oxo-pentadecanoyl-ACP | cytosol | 2.3.1.0 | HMPREF9137_RS01300 and HMPREF9137_RS09625 and HMPREF9137_RS02330 and HMPREF9137_RS09615 | -
rxn05430_c0: 14-methyl-3-oxo-pentadecanoyl-ACP:NADP+ oxidoreductase | NADPH + H+ + 14-methyl-3-oxo-pentadecanoyl-ACP ⇌ NADP + 14-methyl-3-hydroxy-pentadecanoyl-ACP | cytosol | 1.1.1.0 | HMPREF9137_RS09570 and HMPREF9137_RS00815 | -
rxn00743_c0: Glycerone phosphate phosphohydrolase (alkaline optimum) | H2O + Glycerone-phosphate → Phosphate + Glycerone | cytosol | 3.1.3.1, 3.1.3.2 | HMPREF9137_RS05665 | -
rxn05252_c0: FACOAL170(ISO) | ATP + CoA + fa11 → PPi + AMP + fa11coa | cytosol | 6.2.1.3 | HMPREF9137_RS09690 and HMPREF9137_RS01650 and HMPREF9137_RS06095 and HMPREF9137_RS06090 | -
rxn10309_c0: stearoyl-lipoteichoic acid synthesis (n=24), linked, N-acetylglucosamine substituted | 24 UDP-N-acetylglucosamine + Stearoyllipoteichoic acid (n=24), linked, unsubstituted ⇌ 24 UDP + Stearoyllipoteichoic acid (n=24), linked, N-acetyl-D-glucosamine | cytosol | 2.7.8.- | HMPREF9137_RS00170 and HMPREF9137_RS06495 | -
rxn05249_c0: FACOAL150(ISO) | ATP + CoA + fa3 → PPi + AMP + fa3coa | cytosol | 6.2.1.3 | HMPREF9137_RS09690 and HMPREF9137_RS01650 and HMPREF9137_RS06095 and HMPREF9137_RS06090 | -
rxn01241_c0: Dihydrolipoamide:NAD+ oxidoreductase | NAD + Dihydrolipoamide ⇌ NADH + H+ + Lipoamide | cytosol | 1.8.1.4 | HMPREF9137_RS10205 | -
rxn10315_c0: isohexadecanoyl-lipoteichoic acid synthesis (n=24), linked, N-acetylglucosamine substituted | 24 UDP-N-acetylglucosamine + Isohexadecanoyllipoteichoic acid (n=24), linked, unsubstituted ⇌ 24 UDP + Isohexadecanoyllipoteichoic acid (n=24), linked, N-acetyl-D-glucosamine | cytosol | 2.7.8.- | HMPREF9137_RS00170 and HMPREF9137_RS06495 | -
rxn05447_c0: 8-methyl-trans-non-2-enoyl-ACP:NAD+ oxidoreductase (A-specific) | NADH + H+ + 8-methyl-trans-non-2-enoyl-ACP → NAD + 8-methyl-nonanoyl-ACP | cytosol | 1.3.1.0 | HMPREF9137_RS01700 | -
rxn05421_c0: 8-methyl-nonanoyl-ACP:malonyl-[acyl-carrier-protein] C-acyltransferase (decarboxylating) | Malonyl-acyl-carrierprotein- + 8-methyl-nonanoyl-ACP → CO2 + ACP + 10-methyl-3-oxo-undecanoyl-ACP | cytosol | 2.3.1.0 | HMPREF9137_RS09625 and HMPREF9137_RS01300 and HMPREF9137_RS02330 and HMPREF9137_RS09615 | -
rxn05422_c0: 10-methyl-3-oxo-undecanoyl-ACP:NADP+ oxidoreductase | NADPH + H+ + 10-methyl-3-oxo-undecanoyl-ACP ⇌ NADP + 10-methyl-3-hydroxy-undecanoyl-ACP | cytosol | 1.1.1.0 | HMPREF9137_RS09570 and HMPREF9137_RS00815 | -
rxn05740_c0: 1,4-alpha-glucan-branching enzyme | Phosphate + Glycogen ⇌ Glucose-1-phosphate + glycogen(n-1) | cytosol | - | HMPREF9137_RS02170 | -
rxn04133_c0: rxn04133 | H2O + 5-Hydroxyisourate → CO2 + H+ + Allantoin | cytosol | - | - | -
rxn11937_c0: Nitrogen:(NAD) oxidoreductase (N2O-forming) | NADH + H+ + Nitrous oxide → H2O + NAD + N2 | cytosol | 1.7.99.6 | HMPREF9137_RS02385 | -
rxn10308_c0: myristoyl-lipoteichoic acid synthesis (n=24), linked, N-acetylglucosamine substituted | 24 UDP-N-acetylglucosamine + Myristoyllipoteichoic acid (n=24), linked, unsubstituted ⇌ 24 UDP + Myristoyllipoteichoic acid (n=24), linked, N-acetyl-D-glucosamine | cytosol | 2.7.8.- | HMPREF9137_RS00170 and HMPREF9137_RS06495 | -
rxn06526_c0: protein-dithiol:NADP+ oxidoreductase | NADP + Protein dithiol ⇌ NADPH + H+ + Protein disulfide | cytosol | 1.8.1.8 | HMPREF9137_RS08515 | -
rxn05464_c0: trans-Octodec-2-enoyl-ACP:NAD+ oxidoreductase (A-specific) | NADH + H+ + trans-Octodec-2-enoyl-ACP → NAD + Octodecanoyl-ACP | cytosol | 1.3.1.0 | HMPREF9137_RS01700 | -
rxn10312_c0: isotetradecanoyl-lipoteichoic acid synthesis (n=24), linked, N-acetylglucosamine substituted | 24 UDP-N-acetylglucosamine + Isotetradecanoyllipoteichoic acid (n=24), linked, unsubstituted ⇌ 24 UDP + Isotetradecanoyllipoteichoic acid (n=24), linked, N-acetyl-D-glucosamine | cytosol | 2.7.8.- | HMPREF9137_RS00170 and HMPREF9137_RS06495 | -
rxn10211_c0: palmitoyl-1-acylglycerol-3-phosphate O-acyltransferase | Palmitoyl-CoA + 1-hexadecanoyl-sn-glycerol 3-phosphate → CoA + 1,2-dihexadecanoyl-sn-glycerol 3-phosphate | cytosol | 2.3.1.51 | HMPREF9137_RS07245 | -
rxn12239_c0: 4-hydroxy-benzyl-alcohol dehydrogenase | NAD + 4-Hydroxy-benzylalcohol → NADH + H+ + p-Hydroxybenzaldehyde | cytosol | - | - | -
rxn02268_c0: (S)-2-methylbutanoyl-CoA:oxygen 2,3-oxidoreductase | 2 H2O + 2 Tiglyl-CoA → O2 + 2 2-Methylbutyryl-CoA | cytosol | 1.3.99.2 | - | -
rxn00137_c0: Adenosine 3',5'-bisphosphate 3'-phosphohydrolase | H2O + Adenosine 3-5-bisphosphate → Phosphate + AMP | cytosol | 3.1.3.7 | - | -
rxn12224_c0: 2-octaprenyl-6-methoxyphenol hydroxylase | O2 + 2-Octaprenyl-6-methoxyphenol → H2O + 2-Octaprenyl-6-methoxy-1,4-benzoquinone | cytosol | - | - | -
rxn00399_c0: L-Arginine,NADPH:oxygen oxidoreductase (nitric-oxide-forming) | 2 H2O + NADP + H+ + 2 Citrulline + 2 NO → NADPH + 3 O2 + 2 L-Arginine | cytosol | 1.14.13.39 | - | -
rxn12225_c0: 2-octaprenylphenol hydroxylase | O2 + 2 2-Octaprenylphenol → 2 2-Octaprenyl-6-hydroxyphenol | cytosol | - | - | -
rxn12008_c0: rxn12008 | Isopentenyldiphosphate + all-trans-Heptaprenyl diphosphate → PPi + H+ + Farnesylfarnesylgeraniol | cytosol | 2.5.1.- | - | -
rxn07438_c0: peptide-methionine:thioredoxin-disulfide S-oxidoreductase | H2O + trdox + Peptide-L-methionine ⇌ trdrd + Peptide-L-methionine (R)-S-oxide | cytosol | 1.8.4.12 | HMPREF9137_RS05645 | -
rxn09296_c0: hydrogen peroxide reductase (thioredoxin) | H2O2 + trdrd → 2 H2O + trdox | cytosol | 1.11.1.- | HMPREF9137_RS09905 and HMPREF9137_RS05540 | -
rxn00125_c0: S-Adenosyl-L-methionine hydrolase | H+ + 5-Methylthioadenosine + L-Homoserine → H2O + S-Adenosyl-L-methionine | cytosol | 3.3.1.2 | - | -
rxn13085_c0: Spermidine synthase | S-Adenosyl-L-methionine + Putrescine → CO2 + 5-Methylthioadenosine + Spermidine | cytosol | - | - | -
rxn11951_c0: S-Adenosyl-L-methionine:tRNA (uracil-5-)-methyltransferase | S-Adenosyl-homocysteine + H+ + tRNA TpsiC → S-Adenosyl-L-methionine + tRNA UpsiC | cytosol | 2.1.1.35 | - | -
rxn06459_c0: 5,10-Methylenetetrahydrofolate:tRNA-UpsiC (uracil-5-)-methyltransferase | 5-10-Methylenetetrahydrofolate + FADH2 + tRNA UpsiC → FAD + H+ + Tetrahydrofolate + tRNA TpsiC | cytosol | 2.1.1.74 | - | -